purine nucleobases degradation I (anaerobic) in Gemmata massiliana
Subsystem of Gemmata_massiliana (AuReMe/HoloInteract), a genome-scale metabolic model of Gemmata massiliana. It holds 3 reactions and 3 genes.

1. acetate/propionate family kinase (ACETATEKIN-RXN)
   ATP + acetate ⇌ ADP + acetyl phosphate  (cytosol)
   Genes: SOIL9_RS30870

2. bifunctional 5,10-methylenetetrahydrofolate dehydrogenase/5,10-methenyltetrahydrofolate cyclohydrolase (METHENYLTHFCYCLOHYDRO-RXN)
   a 5,10-methenyltetrahydrofolate + H2O ⇌ an N10-formyltetrahydrofolate + H+  (cytosol)
   Genes: SOIL9_RS26590

3. formyltetrahydrofolate deformylase (FORMYLTHFDEFORMYL-RXN)
   an N10-formyltetrahydrofolate + H2O → a tetrahydrofolate + formate + H+  (cytosol)
   Genes: SOIL9_RS19315